Streptomycin biosynthesis in Caldisphaera lagunensis (strain DSM 15908 / JCM 11604 / IC-154)
Subsystem of Path2Models BMID000000142133, a genome-scale metabolic model of Caldisphaera lagunensis (strain DSM 15908 / JCM 11604 / IC-154). It holds 8 reactions and 9 genes.
The model assigns no subsystems; reactions are grouped by the KEGG pathway of their KEGG reaction, so a group may be only a fragment of its pathway. Arrows are two-way because the pipeline did not curate directions.

- H(+) + beta-D-glucose 6-phosphate(2-) + ADP <-> ATP + D-glucopyranose in the intracellular. ATP:D-glucose 6-phosphotransferase (EC 2.7.1.1, 2.7.1.2), encoded by CALAG_RS03685 [Calag_0757].
- beta-D-glucose 6-phosphate(2-) <-> 1D-myo-inositol 3-phosphate(2-) in the intracellular. 1D-myo-inositol-3-phosphate lyase (isomerizing) (EC 5.5.1.4), encoded by CALAG_RS05030 [Calag_1033].
- H2O + 1D-myo-inositol 3-phosphate(2-) <-> myo-inositol + phosphate in the intracellular. 1D-myo-Inositol 3-phosphate phosphohydrolase (EC 3.1.3.25), encoded by CALAG_RS00215 [Calag_0045].
- H(+) + dTDP-4-dehydro-6-deoxy-L-mannose(2-) + NADPH <-> NADP(+) + dTDP-6-deoxy-beta-L-mannose in the intracellular. dTDP-6-deoxy-L-talose:NADP+ 4-oxidoreductase (EC 1.1.1.133, 1.1.1.134), encoded by CALAG_RS04590 [Calag_0944].
- dTDP-4-dehydro-6-deoxy-L-mannose(2-) <-> dTDP-4-dehydro-6-deoxy-alpha-D-glucose in the intracellular. dTDP-4-dehydro-6-deoxy-D-glucose 3,5-epimerase (EC 5.1.3.13), encoded by rfbC [Calag_0941].
- H2O + dTDP-4-dehydro-6-deoxy-alpha-D-glucose <-> dTDP-alpha-D-glucose in the intracellular. dTDPglucose 4,6-hydro-lyase (EC 4.2.1.46), encoded by rfbB [Calag_0943].
- H(+) + diphosphate(3-) + dTDP-alpha-D-glucose <-> H(+) + dTTP(3-) + alpha-D-glucose 1-phosphate(2-) in the intracellular. dTTP:alpha-D-glucose-1-phosphate thymidylyltransferase (EC 2.7.7.24, 2.7.7.33), encoded by CALAG_RS04410 [Calag_0905] or CALAG_RS04580 [Calag_0942].
- beta-D-glucose 6-phosphate(2-) <-> alpha-D-glucose 1-phosphate(2-) in the intracellular. alpha-D-Glucose 1-phosphate 1,6-phosphomutase (EC 5.4.2.2, 5.4.2.5), encoded by glmM [Calag_0032].